# Flagellar assembly - Mucilaginibacter sp. PAMC 26640
KEGG pathway mup02040
Organism: Mucilaginibacter sp. PAMC 26640 (Prokaryotes > Bacteria > Bacteroidota > Mucilaginibacter)
Derived from the reference map by orthology, which does not show that the pathway is active here.
Class: Cellular Processes > Cell motility

[Genes]
- A0256_16715: RNA polymerase subunit sigma [K03086]
- A0256_18695: RNA polymerase subunit sigma [K03086]
- A0256_16155: RNA polymerase sigma-54 factor [K03092]
